One subsystem of 1496.3128.PATRIC.KEGGprot.bhi (csbl/cdifficile_diet_interactions), a genome-scale metabolic model of an organism or community that the file does not name: 16 reactions and 21 genes.
The model file names no subsystems; reactions are grouped by the subsystem or pathway that their identifiers have in BiGG, VMH, KEGG or MetaCyc, so a group may be only a fragment of its pathway.
The model names genes by KEGG entries, such as soh:D1869_12900. These are probably homologs, not this organism's own genes.

1. Atp:D-Glucosamine 6-Phosphotransferase, EC 2.7.1.1, 2.7.1.8
   GLUM + ATP <-> D-Glucosamine phosphate + ADP + H+  (cytosol)
   Genes: soh:D1869_12900

2. N-Acetyl-D-glucosamine-6-phosphate amidohydrolase, EC 3.5.1.25
   H2O + N-Acetyl-D-glucosamine 6-phosphate <-> Acetate + D-Glucosamine phosphate  (cytosol)
   Genes: mrub:DEO27_009135 or cdc:CD196_3229 or cdc:CD196_0886 or tto:Thethe_02000

3. Phosphoglucosamine Mutase, EC 5.4.2.10
   D-Glucosamine phosphate <-> D-Glucosamine1-phosphate  (cytosol)
   Genes: cdc:CD196_0131

4. Glucosamine-1-Phosphate N-Acetyltransferase, EC 2.3.1.157
   D-Glucosamine1-phosphate + Acetyl-CoA -> CoA + H+ + N-Acetyl-D-glucosamine1-phosphate  (cytosol)
   Genes: cdc:CD196_3306

5. Udp-N-Acetylglucosamine Diphosphorylase, EC 2.7.7.23
   N-Acetyl-D-glucosamine1-phosphate + UTP <-> PPi + UDP-N-acetylglucosamine  (cytosol)
   Genes: cdc:CD196_3306

6. Phosphoenolpyruvate:Udp-N-Acetyl-D-Glucosamine 1-Carboxyvinyl-Transferase, EC 2.5.1.7
   UDP-N-acetylglucosamine + Phosphoenolpyruvate -> UDP-N-acetylglucosamine enolpyruvate + Phosphate  (cytosol)
   Genes: sox:TM7x_02965 or pdc:CDIF630_00239

7. UDP-N-acetylmuramate:NADP+ oxidoreductase, EC 1.1.1.158, 1.3.1.98
   UDP-MurNAc + NADP <-> NADPH + H+ + UDP-N-acetylglucosamine enolpyruvate  (cytosol)
   Genes: cdf:CD630_34020

8. UDP-N-acetylmuramate:NADP+ oxidoreductase, EC 1.1.1.158, 1.3.1.98
   UDP-MurNAc + NAD <-> NADH + H+ + UDP-N-acetylglucosamine enolpyruvate  (cytosol)
   Genes: cdf:CD630_34020

9. Udp-N-Acetylglucosamine Hydro-Lyase (Inverting; Udp-2-Acetamido-2,6-Dideoxy-Beta-L-Arabino-Hexos-4-Ulose-Forming), EC 4.2.1.115
   UDP-N-acetylglucosamine -> UDP-2-acetamido-2,6-dideoxy-beta-L-arabino-4-hexulose + H2O  (cytosol)
   Genes: gah:GAH_01467

10. UDP-N-acetyl-D-glucosamine 2-epimerase, EC 5.1.3.14
   UDP-N-acetylglucosamine <-> UDP-N-acetyl-D-mannosamine  (cytosol)
   Genes: cdc:CD196_0909

11. D-Glucosamine-6-Phosphate Aminohydrolase (Ketol Isomerizing), EC 3.5.99.6
   H2O + D-Glucosamine phosphate <-> NH3 + 6-O-phosphonato-beta-D-fructofuranose  (cytosol)
   Genes: cdc:CD196_0887

12. chitobiose N-acetylglucosaminohydrolase, EC 3.2.1.52
   Chitobiose + H2O <-> 2 N-Acetyl-beta-D-glucosamine  (cytosol)
   Genes: abra:BN85314460

13. Protein-N(pai)-phosphohistidine:sugar N(pai)-phosphotransferase, EC 2.7.1.69
   N-Acetyl-beta-D-glucosamine + Protein N-pros-phosphohistidine <-> N-Acetyl-D-glucosamine 6-phosphate + Protein histidine  (cytosol)
   Genes: cdc:CD196_2881

14. N-Acetyl-D-glucosamine 6-phosphate 2-epimerase, EC 5.1.3.9
   N-Acetyl-D-glucosamine 6-phosphate <-> N-Acetylmannosamine 6-phosphate  (cytosol)
   Genes: len:LEP3755_23670 or noe:CLI64_15455 or cdf:CD630_22410

15. Protein-N(pai)-phosphohistidine:sugar N(pai)-phosphotransferase, EC 2.7.1.69
   N-Acetylmuramate + Protein N-pros-phosphohistidine <-> 2-acetamido-3-O-[(1R)-1-carboxylatoethyl]-2-deoxy-6-O-phosphonato-beta-D-glucopyranose + Protein histidine  (cytosol)
   Genes: cdc:CD196_2894 or cdc:CD196_2357

16. N-Acetylneuraminate pyruvate-lyase (N-acetyl-D-mannosamine-forming), EC 4.1.3.3
   5-acetamido-3,5-dideoxy-D-glycero-beta-D-galacto-non-2-ulopyranosonate <-> N-Acetyl-D-mannosamine + Pyruvate  (cytosol)
   Genes: cdf:CD630_22400

Genes: sox:TM7x_02965, pdc:CDIF630_00239, cdc:CD196_2881, cdc:CD196_3306, soh:D1869_12900, mrub:DEO27_009135, cdc:CD196_3229, cdc:CD196_0886, tto:Thethe_02000, cdc:CD196_0131, len:LEP3755_23670, noe:CLI64_15455, cdf:CD630_22410, abra:BN85314460, cdf:CD630_22400, gah:GAH_01467, cdc:CD196_0909, cdc:CD196_0887, cdf:CD630_34020, cdc:CD196_2894, cdc:CD196_2357

Subsystem: Amino sugar and nucleotide sugar metabolism